# Cardiolipin Biosynthesis CL(11:0/11:0/i-16:0/25:0) (SMP0606767)

Organism: Rattus norvegicus
Category: Metabolite Pathway / Metabolic
Propagated by homology from SMP0182888

## Description
Cardiolipin (CL) is an important component of the inner mitochondrial membrane where it constitutes about 20% of the total lipid composition. It is essential for the optimal function of numerous enzymes that are involved in mitochondrial energy metabolism (Wikipedia). Cardiolipin biosynthesis occurs mainly in the mitochondria, but there also exists an alternative synthesis route for CDP-diacylglycerol that takes place in the endoplasmic reticulum. This second route may supplement this pathway. All membrane-localized enzymes are coloured dark green in the image. First, dihydroxyacetone phosphate (or glycerone phosphate) from glycolysis is used by the cytosolic enzyme glycerol-3-phosphate dehydrogenase [NAD(+)] to synthesize sn-glycerol 3-phosphate. Second, the mitochondrial outer membrane enzyme glycerol-3-phosphate acyltransferase esterifies an acyl-group to the sn-1 position of sn-glycerol 3-phosphate to form 1-acyl-sn-glycerol 3-phosphate (lysophosphatidic acid or LPA). Third, the enzyme 1-acyl-sn-glycerol-3-phosphate acyltransferase converts LPA into phosphatidic acid (PA or 1,2-diacyl-sn-glycerol 3-phosphate) by esterifying an acyl-group to the sn-2 position of the glycerol backbone. PA is then transferred to the inner mitochondrial membrane to continue cardiolipin synthesis. Fourth, magnesium-dependent phosphatidate cytidylyltransferase catalyzes the conversion of PA into CDP-diacylglycerol. Fifth, CDP-diacylglycerol--glycerol-3-phosphate 3-phosphatidyltransferase synthesizes phosphatidylglycerophosphate (PGP). Sixth, phosphatidylglycerophosphatase and protein-tyrosine phosphatase dephosphorylates PGP to form phosphatidylglycerol (PG). Last, cardiolipin synthase catalyzes the synthesis of cardiolipin by transferring a phosphatidyl group from a second CDP-diacylglycerol to PG. It requires a divalent metal cation cofactor.

## References
PMID 15057822, PMID 22673903, PMID 15489334, PMID 15632090